One subsystem of Path2Models BMID000000141111, a genome-scale metabolic model of Zunongwangia profunda (strain DSM 18752 / CCTCC AB 206139 / SM-A87): 19 reactions and 3 genes.
The model assigns no subsystems; reactions are grouped by the KEGG pathway of their KEGG reaction, so a group may be only a fragment of its pathway. Arrows are two-way because the pipeline did not curate directions.

reaction | equation | compartment | EC | gene rule | PMID
alpha-cryptoxanthin,NADH:oxygen 3-oxidoreductase | H2O + lutein + NAD(+) ⇌ H(+) + NADH(2-) + alpha-cryptoxanthin + dioxygen | intracellular | 1.14.13.129 | ZPR_RS04205 | -
echinenone,NADH:oxygen 3'-oxidoreductase | H2O + 3'-hydroxyechinenone + NAD(+) ⇌ H(+) + NADH(2-) + echinenone + dioxygen | intracellular | 1.14.13.129 | ZPR_RS04205 | -
echinenone,NADH:oxygen 3-oxidoreductase | H2O + 3-hydroxyechinenone + NAD(+) ⇌ H(+) + NADH(2-) + echinenone + dioxygen | intracellular | 1.14.13.129 | ZPR_RS04205 | -
canthaxanthin,NADH:oxygen 3-oxidoreductase | H2O + adonirubin + NAD(+) ⇌ H(+) + NADH(2-) + canthaxanthin + dioxygen | intracellular | 1.14.13.129 | ZPR_RS04205 | -
phoenicoxanthin,NADH:oxygen 3'-oxidoreductase | H2O + astaxanthin + NAD(+) ⇌ H(+) + NADH(2-) + adonirubin + dioxygen | intracellular | 1.14.13.129 | ZPR_RS04205 | -
3'-hydroxyechinenone,NADH:oxygen 3-oxidoreductase | H2O + adonixanthin + NAD(+) ⇌ H(+) + NADH(2-) + 3'-hydroxyechinenone + dioxygen | intracellular | 1.14.13.129 | ZPR_RS04205 | -
3-hydroxyechinenone,NADH:oxygen 3'-oxidoreductase | H2O + adonixanthin + NAD(+) ⇌ H(+) + NADH(2-) + dioxygen + 3-hydroxyechinenone | intracellular | 1.14.13.129 | ZPR_RS04205 | -
beta-cryptoxanthin,NADH:oxygen 3'-oxidoreductase | H2O + zeaxanthin + NAD(+) ⇌ H(+) + NADH(2-) + beta-cryptoxanthin + dioxygen | intracellular | 1.14.13.129 | ZPR_RS04205 | -
beta-carotene,NADH:oxygen 3-oxidoreductase | beta-cryptoxanthin + H2O + NAD(+) ⇌ H(+) + NADH(2-) + dioxygen + all-trans-beta-carotene | intracellular | 1.14.13.129 | ZPR_RS04205 | -
carotenoid beta-end group lyase (decyclizing) | all-trans-beta-carotene ⇌ gamma-carotene | intracellular | 5.5.1.19 | ZPR_RS04200 | -
carotenoid beta-end group lyase (decyclizing) | lycopene ⇌ gamma-carotene | intracellular | 5.5.1.19 | ZPR_RS04200 | -
alpha-carotene,NADH:oxygen 3-oxidoreductase | H2O + NAD(+) + zeinoxanthin ⇌ H(+) + NADH(2-) + alpha-carotene + dioxygen | intracellular | 1.14.13.129 | ZPR_RS04205 | -
carotenoid beta-end group lyase (decyclizing) | delta-carotene ⇌ alpha-carotene | intracellular | 5.5.1.-, 5.5.1.19 | ZPR_RS04200 | -
Neurosporene, hydrogen-donor:oxygen oxidoreductase | 2 H2O + lycopene + an oxidized electron acceptor ⇌ AH2 + dioxygen + neurosporene | intracellular | 1.3.5.6, 1.3.99.26, 1.3.99.30, 1.3.99.31 | ZPR_RS04215 | -
15-cis-phytoene:acceptor oxidoreductase | 15-cis-phytoene + an oxidized electron acceptor ⇌ all-trans-phytofluene + AH2 | intracellular | 1.3.99.-, 1.3.99.28, 1.3.99.29, 1.3.99.30, 1.3.99.31 | ZPR_RS04215 | -
15-cis-phytoene:acceptor oxidoreductase | all-trans-zeta-carotene + AH2 ⇌ all-trans-phytofluene + an oxidized electron acceptor | intracellular | 1.3.5.5, 1.3.99.-, 1.3.99.28, 1.3.99.29, 1.3.99.30, 1.3.99.31 | ZPR_RS04215 | -
zeta-Carotene, hydrogen-donor:oxygen oxidoreductase | 2 H2O + an oxidized electron acceptor + neurosporene ⇌ all-trans-zeta-carotene + AH2 + dioxygen | intracellular | 1.3.5.6, 1.3.99.26, 1.3.99.28, 1.3.99.30, 1.3.99.31 | ZPR_RS04215 | -
carotenoid beta-end group lyase (decyclizing) | neurosporene ⇌ beta-zeacarotene | intracellular | 5.5.1.-, 5.5.1.19 | ZPR_RS04200 | -
carotenoid beta-end group lyase (decyclizing) | beta-zeacarotene ⇌ 7,8-Dihydro-beta-carotene | intracellular | 5.5.1.19 | ZPR_RS04200 | -

Genes: ZPR_RS04200, ZPR_RS04205, ZPR_RS04215

Subsystem: Carotenoid biosynthesis